1311.983 (emmamglass/Bacterial_Pathogens_GENRE_Database): Propanoate metabolism
Organism: Streptococcus agalactiae
4 reactions and 6 genes.
The model file names no subsystems; reactions are grouped by the subsystem or pathway that their identifiers have in BiGG, VMH, KEGG or MetaCyc, so a group may be only a fragment of its pathway.
Identifiers like sag:SAG0168 are KEGG genes, often of other species, which seem to stand in for this genome's matching genes.

1. ATP:propanoate phosphotransferase (rxn28091_c), EC 2.7.2.1, 2.7.2.15
   Propionate + ATP <-> Propionyl phosphate + ADP  (cytosol)
   Genes: sag:SAG0168

2. PTAALT-RXN (rxn28107_c), EC 2.3.1.-, 2.3.1.222, 2.3.1.8
   Phosphate + Propionyl-CoA <-> CoA + Propionyl phosphate  (cytosol)
   Genes: san:pta

3. 2-Hydroxybutyrate:NAD+ oxidoreductase (rxn00741_c), EC 1.1.1.27
   2-Hydroxybutyrate + NAD <-> NADH + H+ + 2-Oxobutyrate  (cytosol)
   Genes: sag:SAG0128 or sag:SAG0959

4. 2-Oxobutanoate formate lyase (rxn35425_c), EC 2.3.1.-, 2.3.1.54
   CoA + 2-Oxobutyrate <-> Propionyl-CoA + Formate  (cytosol)
   Genes: sag:SAG0331 or sag:SAG1727

Genes: sag:SAG0168, sag:SAG0128, sag:SAG0959, sag:SAG0331, sag:SAG1727, san:pta